Cardiolipin Biosynthesis CL(18:0/18:1(9Z)/22:6(4Z,7Z,10Z,13Z,16Z,19Z)/18:2(9Z,12Z)) (SMP0650053)

Organism: Rattus norvegicus
Category: Metabolite Pathway / Metabolic

Summary
Cardiolipin (CL) is an important component of the inner mitochondrial membrane where it constitutes about 20% of the total lipid composition. It is essential for the optimal function of numerous enzymes that are involved in mitochondrial energy metabolism (Wikipedia). Cardiolipin biosynthesis occurs mainly in the mitochondria, but there also exists an alternative synthesis route for CDP-diacylglycerol that takes place in the endoplasmic reticulum. This second route may supplement this pathway. All membrane-localized enzymes are coloured dark green in the image. First, dihydroxyacetone phosphate (or glycerone phosphate) from glycolysis is used by the cytosolic enzyme glycerol-3-phosphate dehydrogenase [NAD(+)] to synthesize sn-glycerol 3-phosphate. Second, the mitochondrial outer membrane enzyme glycerol-3-phosphate acyltransferase esterifies an acyl-group to the sn-1 position of sn-glycerol 3-phosphate to form 1-acyl-sn-glycerol 3-phosphate (lysophosphatidic acid or LPA). Third, the enzyme 1-acyl-sn-glycerol-3-phosphate acyltransferase converts LPA into phosphatidic acid (PA or 1,2-diacyl-sn-glycerol 3-phosphate) by esterifying an acyl-group to the sn-2 position of the glycerol backbone. PA is then transferred to the inner mitochondrial membrane to continue cardiolipin synthesis. Fourth, magnesium-dependent phosphatidate cytidylyltransferase catalyzes the conversion of PA into CDP-diacylglycerol. Fifth, CDP-diacylglycerol--glycerol-3-phosphate 3-phosphatidyltransferase synthesizes phosphatidylglycerophosphate (PGP). Sixth, phosphatidylglycerophosphatase and protein-tyrosine phosphatase dephosphorylates PGP to form phosphatidylglycerol (PG). Last, cardiolipin synthase catalyzes the synthesis of cardiolipin by transferring a phosphatidyl group from a second CDP-diacylglycerol to PG. It requires a divalent metal cation cofactor.